Prokaryote_Universal (emmamglass/reconstructor): glucosinolate biosynthesis from dihomomethionine
Organism: an organism or community that the file does not name
18 reactions.
The model file names no subsystems; reactions are grouped by the subsystem or pathway that their identifiers have in BiGG, VMH, KEGG or MetaCyc, so a group may be only a fragment of its pathway.

1. RXN-11447
   Benzoyl-CoA + 4-hydroxybutylglucosinolate -> CoA + 4-benzoyloxybutylglucosinolate  (cytosol)

2. RXN-11448
   Benzoyl-CoA + 2-hydroxy-3-butenylglucosinolate -> CoA + 2-benzoyloxy-3-butenylglucosinolate  (cytosol)

3. RXN-11449
   Sinapoyl-CoA + 4-hydroxybutylglucosinolate -> CoA + 4-sinapoyloxybutylglucosinolate  (cytosol)

4. RXN-11450
   Sinapoyl-CoA + 2-hydroxy-3-butenylglucosinolate -> CoA + 2-sinapoyloxy-3-butenylglucosinolate  (cytosol)

5. Rxnqt-4334.C
   O2 + 2 H+ + Glucoerucin <-> H2O + Glucoraphanin  (cytosol)

6. Rxnqt-4341.C, EC 1.14.11.M8
   O2 + Glucoraphanin <-> H+ + Gluconapin + methanesulfonate  (cytosol)

7. rxn45613_c
   NADPH + O2 + H+ + Glucoerucin <-> H2O + NADP + Glucoraphanin  (cytosol)

8. rxn41501_c, EC 1.14.14.42
   2 O2 + Dihomomethionine + 2 Red-NADPH-Hemoprotein-Reductases <-> 3 H2O + CO2 + 2 H+ + 2 Flavin + 5-Methylthiopentanaldoxime  (cytosol)

9. rxn48134_c
   O2 + 5-Methylthiopentanaldoxime + Red-NADPH-Hemoprotein-Reductases <-> H2O + 2 H+ + Flavin + 1-(methylsulfanyl)-5-aci-nitropentane  (cytosol)

10. RXN-11415
   H2O + NADP + 5-Methylthiopentanaldoxime <-> NADPH + 2 H+ + 1-(methylsulfanyl)-5-aci-nitropentane  (cytosol)

11. RXN-11415
   H2O + NADP + 5-Methylthiopentanaldoxime <-> NADPH + 2 H+ + 1-(methylsulfanyl)-5-aci-nitropentane  (cytosol)

12. RXN-11423
   GSH + H+ + 1-(methylsulfanyl)-5-aci-nitropentane <-> H2O + (E)-1-(glutathion-S-yl)-N-hydroxy-omega-(methylsulfanyl)pentan-1-imine  (cytosol)

13. RXN-11431
   H2O + (E)-1-(glutathion-S-yl)-N-hydroxy-omega-(methylsulfanyl)pentan-1-imine <-> L-Glutamate + (E)-1-(L-cysteinylglycin-S-yl)-N-hydroxy-omega-(methylsulfanyl)pentan-1-imine  (cytosol)

14. RXN-11439, EC 4.4.1.M2
   H2O + (E)-1-(L-cysteinylglycin-S-yl)-N-hydroxy-omega-(methylsulfanyl)pentan-1-imine <-> H+ + L-Serylglycine + (Z)-N-hydroxy-5-(methylsulfanyl)pentimidothioate  (cytosol)

15. Rxnqt-4324.C, EC 2.4.1.195
   H+ + (Z)-N-hydroxy-5-(methylsulfanyl)pentimidothioate + UDP-GLUCOSE <-> UDP + 4-Methylthiobutyl-desulfoglucosinolate  (cytosol)

16. Rxnqt-4324.C.Metaexp.Cpd-12575, EC 2.4.1.195
   UDP-glucose + H+ + (Z)-N-hydroxy-5-(methylsulfanyl)pentimidothioate <-> UDP + 4-Methylthiobutyl-desulfoglucosinolate  (cytosol)

17. rxn41037_c, EC 3.4.13.a
   H2O + (E)-1-(L-cysteinylglycin-S-yl)-N-hydroxy-omega-(methylsulfanyl)pentan-1-imine <-> Glycine + (E)-1-(L-cystein-S-yl)-N-hydroxy-omega-(methylsulfanyl)pentan-1-imine  (cytosol)

18. Rxnqt-4319.C, EC 4.4.1.-
   H2O + (E)-1-(L-cystein-S-yl)-N-hydroxy-omega-(methylsulfanyl)pentan-1-imine -> NH3 + Pyruvate + H+ + (Z)-N-hydroxy-5-(methylsulfanyl)pentimidothioate  (cytosol)